Glycerophospholipid metabolism in Mycobacteroides abscessus ATCC 19977
Subsystem of KBase model GCF_000069185.1, a genome-scale metabolic model of Mycobacteroides abscessus ATCC 19977. It holds 84 reactions and 20 genes.
The model file names no subsystems; reactions are grouped by the subsystem or pathway that their identifiers have in BiGG, VMH, KEGG or MetaCyc, so a group may be only a fragment of its pathway.

1. Lysophospholipase L1 (2-acylglycerophosphoethanolamine, n-C16:1) (periplasm) (rxn08807_c0), EC 3.1.1.5
   H2O + 1-Acyl-sn-glycero-3-phosphoethanolamine hexadec-9-enoyl <=> H+ + Glycerophosphoethanolamine + hexadecenoate  (cytosol)
   Genes: MAB_RS16025 and MAB_RS22480 and MAB_RS23040

2. Lysophospholipase L2 (2-acylglycerophosphoethanolamine, n-C12:0) (rxn08838_c0), EC 3.1.1.5
   H2O + 2-Acyl-sn-glycero-3-phosphoethanolamine dodecanoyl <=> H+ + Glycerophosphoethanolamine + ddca  (cytosol)
   Genes: MAB_RS16025 and MAB_RS22480 and MAB_RS23040

3. Lysophospholipase L1 (2-acylglycerophosphoethanolamine, n-C18:1) (periplasm) (rxn08809_c0), EC 3.1.1.5
   H2O + L-2-Lysophosphatidylethanolamine <=> H+ + Glycerophosphoethanolamine + octadecenoate  (cytosol)
   Genes: MAB_RS16025 and MAB_RS22480 and MAB_RS23040

4. Lysophospholipase L2 (2-acylglycerophosphoethanolamine, n-C16:0) (rxn08841_c0), EC 3.1.1.5
   H2O + 2-Acyl-sn-glycero-3-phosphoethanolamine (n-C16:0) <=> H+ + Palmitate + Glycerophosphoethanolamine  (cytosol)
   Genes: MAB_RS16025 and MAB_RS22480 and MAB_RS23040

5. Lysophospholipase L1 (2-acylglycerophosphotidate, n-C16:0) (periplasm) (rxn08799_c0), EC 3.1.1.5
   H2O + 1-hexadecanoyl-sn-glycerol 3-phosphate <=> 2 H+ + Glycerol-3-phosphate + Palmitate  (cytosol)
   Genes: MAB_RS16025 and MAB_RS22480 and MAB_RS23040

6. Lysophospholipase L2 (2-acylglycerophosphotidate, n-C12:0) (rxn08817_c0), EC 3.1.1.5
   H2O + 2-dodecanoyl-sn-glycerol 3-phosphate <=> 2 H+ + Glycerol-3-phosphate + ddca  (cytosol)
   Genes: MAB_RS16025 and MAB_RS22480 and MAB_RS23040

7. Lysophospholipase L1 (2-acylglycerophosphotidate, n-C12:0) (periplasm) (rxn08796_c0), EC 3.1.1.5
   H2O + 1-dodecanoyl-sn-glycerol 3-phosphate <=> H+ + Glycerol-3-phosphate + ddca  (cytosol)
   Genes: MAB_RS16025 and MAB_RS22480 and MAB_RS23040

8. Lysophospholipase L2 (2-acylglycerophosphotidate, n-C18:1) (rxn08823_c0), EC 3.1.1.5
   H2O + 2-octadec-11-enoyl-sn-glycerol 3-phosphate <=> 2 H+ + Glycerol-3-phosphate + octadecenoate  (cytosol)
   Genes: MAB_RS16025 and MAB_RS22480 and MAB_RS23040

9. Lysophospholipase L1 (2-acylglycerophosphotidate, n-C18:1) (periplasm) (rxn08802_c0), EC 3.1.1.5
   H2O + 1-octadec-11-enoyl-sn-glycerol 3-phosphate <=> 2 H+ + Glycerol-3-phosphate + octadecenoate  (cytosol)
   Genes: MAB_RS16025 and MAB_RS22480 and MAB_RS23040

10. sn-Glycerol-3-phosphate:NADP+ 2-oxidoreductase (rxn00612_c0), EC 1.1.1.94
   NADP + Glycerol-3-phosphate <=> NADPH + H+ + Glycerone-phosphate  (cytosol)
   Genes: MAB_RS16660 and MAB_RS19850

11. sn-Glycerol-3-phosphate:NAD+ 2-oxidoreductase (rxn00611_c0), EC 1.1.1.8, 1.1.1.94
   NAD + Glycerol-3-phosphate <=> NADH + H+ + Glycerone-phosphate  (cytosol)
   Genes: MAB_RS16660 and MAB_RS19850

12. Phosphatidylglycerol synthase (n-C16:0) (rxn09111_c0), EC 2.7.8.5
   Glycerol-3-phosphate + CDP-1,2-dihexadecanoylglycerol <=> CMP + Phosphatidylglycerophosphate dihexadecanoyl  (cytosol)
   Genes: pgsA and MAB_RS12230 and pgsA

13. Phosphatidylglycerol synthase (n-C18:1) (rxn09114_c0), EC 2.7.8.5
   Glycerol-3-phosphate + CDP-1,2-dioctadec-11-enoylglycerol <=> CMP + Phosphatidylglycerophosphate dioctadec-11-enoyl  (cytosol)
   Genes: pgsA and pgsA and MAB_RS12230

14. Lysophospholipase L2 (2-acylglycerophosphotidate, n-C18:0) (rxn08822_c0), EC 3.1.1.5
   H2O + 2-octadecanoyl-sn-glycerol 3-phosphate <=> 2 H+ + Glycerol-3-phosphate + ocdca  (cytosol)
   Genes: MAB_RS16025 and MAB_RS22480 and MAB_RS23040

15. Lysophospholipase L1 (2-acylglycerophosphotidate, n-C18:0) (periplasm) (rxn08801_c0), EC 3.1.1.5
   H2O + 1-octadecanoyl-sn-glycerol 3-phosphate <=> H+ + Glycerol-3-phosphate + ocdca  (cytosol)
   Genes: MAB_RS16025 and MAB_RS22480 and MAB_RS23040

16. Lysophospholipase L2 (2-acylglycerophosphotidate, n-C16:1) (rxn08821_c0), EC 3.1.1.5
   H2O + 2-hexadec-9-enoyl-sn-glycerol 3-phosphate <=> 2 H+ + Glycerol-3-phosphate + hexadecenoate  (cytosol)
   Genes: MAB_RS16025 and MAB_RS22480 and MAB_RS23040

17. Phosphatidylglycerol synthase (n-C18:0) (rxn09113_c0), EC 2.7.8.5
   Glycerol-3-phosphate + CDP-1,2-dioctadecanoylglycerol <=> CMP + Phosphatidylglycerophosphate dioctadecanoyl  (cytosol)
   Genes: pgsA and pgsA and MAB_RS12230

18. phosphatidylglycerol phosphate phosphatase (n-C18:0) (rxn09106_c0), EC 3.1.3.27
   H2O + Phosphatidylglycerophosphate dioctadecanoyl => Phosphate + H+ + Phosphatidylglycerol dioctadecanoyl  (cytosol)

19. Lysophospholipase L2 (2-acylglycerophosphotidate, n-C16:0) (rxn08820_c0), EC 3.1.1.5
   H2O + 2-hexadecanoyl-sn-glycerol 3-phosphate <=> 2 H+ + Glycerol-3-phosphate + Palmitate  (cytosol)
   Genes: MAB_RS16025 and MAB_RS22480 and MAB_RS23040

20. Phosphatidylglycerol synthase (n-C14:1) (rxn09110_c0), EC 2.7.8.5
   Glycerol-3-phosphate + CDP-1,2-ditetradec-7-enoylglycerol <=> CMP + Phosphatidylglycerophosphate ditetradec-7-enoyl  (cytosol)
   Genes: pgsA and pgsA and MAB_RS12230

21. Lysophospholipase L2 (2-acylglycerophosphotidate, n-C14:0) (rxn08818_c0), EC 3.1.1.5
   H2O + 2-tetradecanoyl-sn-glycerol 3-phosphate <=> 2 H+ + Glycerol-3-phosphate + Myristic acid  (cytosol)
   Genes: MAB_RS16025 and MAB_RS22480 and MAB_RS23040

22. Phosphatidylglycerol synthase (n-C14:0) (rxn09109_c0), EC 2.7.8.5
   Glycerol-3-phosphate + CDP-1,2-ditetradecanoylglycerol <=> CMP + Phosphatidylglycerophosphate ditetradecanoyl  (cytosol)
   Genes: pgsA and pgsA and MAB_RS12230

23. Lysophospholipase L1 (2-acylglycerophosphotidate, n-C16:1) (periplasm) (rxn08800_c0), EC 3.1.1.5
   H2O + 1-hexadec-9-enoyl-sn-glycerol 3-phosphate <=> 2 H+ + Glycerol-3-phosphate + hexadecenoate  (cytosol)
   Genes: MAB_RS16025 and MAB_RS22480 and MAB_RS23040

24. Lysophospholipase L1 (2-acylglycerophosphotidate, n-C14:0) (periplasm) (rxn08797_c0), EC 3.1.1.5
   H2O + 1-tetradecanoyl-sn-glycerol 3-phosphate <=> H+ + Glycerol-3-phosphate + Myristic acid  (cytosol)
   Genes: MAB_RS16025 and MAB_RS22480 and MAB_RS23040

25. Phosphatidylglycerol synthase (n-C12:0) (rxn09108_c0), EC 2.7.8.5
   Glycerol-3-phosphate + CDP-1,2-didodecanoylglycerol <=> CMP + Phosphatidylglycerophosphate didodecanoyl  (cytosol)
   Genes: pgsA and MAB_RS12230 and pgsA

26. Phosphatidylglycerol synthase (n-C16:1) (rxn09112_c0), EC 2.7.8.5
   Glycerol-3-phosphate + CDP-1,2-dihexadec-9-enoylglycerol <=> CMP + Phosphatidylglycerophosphate dihexadec-9-enoyl  (cytosol)
   Genes: pgsA and pgsA and MAB_RS12230

27. Lysophospholipase L2 (2-acylglycerophosphoethanolamine, n-C14:0) (rxn08839_c0), EC 3.1.1.5
   H2O + 2-Acyl-sn-glycero-3-phosphoethanolamine tetradecanoyl <=> H+ + Glycerophosphoethanolamine + Myristic acid  (cytosol)
   Genes: MAB_RS16025 and MAB_RS22480 and MAB_RS23040

28. Lysophospholipase L2 (2-acylglycerophosphoethanolamine, n-C18:1) (rxn08844_c0), EC 3.1.1.5
   H2O + 2-Acyl-sn-glycero-3-phosphoethanolamine octadec-11-enoyl <=> H+ + Glycerophosphoethanolamine + octadecenoate  (cytosol)
   Genes: MAB_RS16025 and MAB_RS22480 and MAB_RS23040

29. Lysophospholipase L2 (2-acylglycerophosphoethanolamine, n-C18:0) (rxn08843_c0), EC 3.1.1.5
   H2O + 2-Acyl-sn-glycero-3-phosphoethanolamine (n-C18:0) <=> H+ + Glycerophosphoethanolamine + ocdca  (cytosol)
   Genes: MAB_RS16025 and MAB_RS22480 and MAB_RS23040

30. Lysophospholipase L1 (2-acylglycerophosphoethanolamine, n-C14:0) (periplasm) (rxn08804_c0), EC 3.1.1.5
   H2O + 1-Acyl-sn-glycero-3-phosphoethanolamine tetradecanoyl <=> H+ + Glycerophosphoethanolamine + Myristic acid  (cytosol)
   Genes: MAB_RS16025 and MAB_RS22480 and MAB_RS23040

31. Lysophospholipase L1 (2-acylglycerophosphoethanolamine, n-C12:0) (periplasm) (rxn08803_c0), EC 3.1.1.5
   H2O + 1-Acyl-sn-glycero-3-phosphoethanolamine dodecanoyl <=> H+ + Glycerophosphoethanolamine + ddca  (cytosol)
   Genes: MAB_RS16025 and MAB_RS22480 and MAB_RS23040

32. sn-Glycero-3-phosphoethanolamine glycerophosphohydrolase (rxn01073_c0), EC 3.1.4.2, 3.1.4.46
   H2O + Glycerophosphoethanolamine => H+ + Glycerol-3-phosphate + Aminoethanol  (cytosol)
   Genes: MAB_RS00765 and MAB_RS03055

33. ethanolamine ammonia-lyase (acetaldehyde-forming) (rxn00539_c0), EC 4.3.1.7
   Aminoethanol => NH3 + Acetaldehyde  (cytosol)
   Genes: (MAB_RS19395 and MAB_RS14155) or (eutC and eutC)

34. Lysophospholipase L1 (2-acylglycerophosphoethanolamine, n-C16:0) (periplasm) (rxn08806_c0), EC 3.1.1.5
   H2O + 1-Acyl-sn-glycero-3-phosphoethanolamine hexadecanoyl <=> H+ + Palmitate + Glycerophosphoethanolamine  (cytosol)
   Genes: MAB_RS16025 and MAB_RS22480 and MAB_RS23040

35. Lysophospholipase L1 (2-acylglycerophosphoglycerol, n-C16:0) (periplasm) (rxn08813_c0), EC 3.1.1.5
   H2O + 1-Acyl-sn-glycero-3-phosphoglycerol hexadecanoyl <=> H+ + Palmitate + Glycerophosphoglycerol  (cytosol)
   Genes: MAB_RS16025 and MAB_RS22480 and MAB_RS23040

36. Lysophospholipase L2 (2-acylglycerophosphoglycerol, n-C16:0) (rxn08848_c0), EC 3.1.1.5
   H2O + 2-Acyl-sn-glycero-3-phosphoglycerol hexadecanoyl <=> H+ + Palmitate + Glycerophosphoglycerol  (cytosol)
   Genes: MAB_RS16025 and MAB_RS22480 and MAB_RS23040

37. Glycerophosphodiester phosphodiesterase (Glycerophosphoglycerol) (rxn08669_c0), EC 3.1.4.46
   H2O + Glycerophosphoglycerol => H+ + Glycerol-3-phosphate + Glycerol  (cytosol)
   Genes: MAB_RS00765 and MAB_RS03055

38. Lysophospholipase L1 (2-acylglycerophosphoglycerol, n-C16:1) (periplasm) (rxn08814_c0), EC 3.1.1.5
   H2O + 1-Acyl-sn-glycero-3-phosphoglycerol hexadec-9-enoyl <=> H+ + Glycerophosphoglycerol + hexadecenoate  (cytosol)
   Genes: MAB_RS16025 and MAB_RS22480 and MAB_RS23040

39. Lysophospholipase L2 (2-acylglycerophosphoglycerol, n-C12:0) (rxn08845_c0), EC 3.1.1.5
   H2O + 2-Acyl-sn-glycero-3-phosphoglycerol dodecanoyl <=> H+ + ddca + Glycerophosphoglycerol  (cytosol)
   Genes: MAB_RS16025 and MAB_RS22480 and MAB_RS23040

40. Lysophospholipase L1 (2-acylglycerophosphoglycerol, n-C12:0) (periplasm) (rxn08810_c0), EC 3.1.1.5
   H2O + 1-Acyl-sn-glycero-3-phosphoglycerol dodecanoyl <=> H+ + ddca + Glycerophosphoglycerol  (cytosol)
   Genes: MAB_RS16025 and MAB_RS22480 and MAB_RS23040

41. Lysophospholipase L1 (2-acylglycerophosphoglycerol, n-C18:0) (periplasm) (rxn08815_c0), EC 3.1.1.5
   H2O + 1-Acyl-sn-glycero-3-phosphoglycerol octadecanoyl <=> H+ + ocdca + Glycerophosphoglycerol  (cytosol)
   Genes: MAB_RS16025 and MAB_RS22480 and MAB_RS23040

42. Lysophospholipase L2 (2-acylglycerophosphoglycerol, n-C18:0) (rxn08850_c0), EC 3.1.1.5
   H2O + 2-Acyl-sn-glycero-3-phosphoglycerol octadecanoyl <=> H+ + ocdca + Glycerophosphoglycerol  (cytosol)
   Genes: MAB_RS16025 and MAB_RS22480 and MAB_RS23040

43. Lysophospholipase L1 (2-acylglycerophosphoglycerol, n-C14:1) (periplasm) (rxn08812_c0), EC 3.1.1.5
   H2O + 1-Acyl-sn-glycero-3-phosphoglycerol tetradec-7-enoyl <=> H+ + Glycerophosphoglycerol + tetradecenoate  (cytosol)
   Genes: MAB_RS16025 and MAB_RS22480 and MAB_RS23040

44. Lysophospholipase L2 (2-acylglycerophosphoglycerol, n-C14:0) (rxn08846_c0), EC 3.1.1.5
   H2O + 2-Acyl-sn-glycero-3-phosphoglycerol tetradecanoyl <=> H+ + Glycerophosphoglycerol + Myristic acid  (cytosol)
   Genes: MAB_RS16025 and MAB_RS22480 and MAB_RS23040

45. Lysophospholipase L2 (2-acylglycerophosphoglycerol, n-C18:1) (rxn08851_c0), EC 3.1.1.5
   H2O + 2-Acyl-sn-glycero-3-phosphoglycerol octadec-11-enoyl <=> H+ + Glycerophosphoglycerol + octadecenoate  (cytosol)
   Genes: MAB_RS16025 and MAB_RS22480 and MAB_RS23040

46. Lysophospholipase L1 (2-acylglycerophosphoglycerol, n-C14:0) (periplasm) (rxn08811_c0), EC 3.1.1.5
   H2O + 1-Acyl-sn-glycero-3-phosphoglycerol tetradecanoyl <=> H+ + Glycerophosphoglycerol + Myristic acid  (cytosol)
   Genes: MAB_RS16025 and MAB_RS22480 and MAB_RS23040

47. Lysophospholipase L1 (2-acylglycerophosphoglycerol, n-C18:1) (periplasm) (rxn08816_c0), EC 3.1.1.5
   H2O + 1-Acyl-sn-glycero-3-phosphoglycerol octadec-11-enoyl <=> H+ + Glycerophosphoglycerol + octadecenoate  (cytosol)
   Genes: MAB_RS16025 and MAB_RS22480 and MAB_RS23040

48. Lysophospholipase L2 (2-acylglycerophosphoglycerol, n-C16:1) (rxn08849_c0), EC 3.1.1.5
   H2O + 2-Acyl-sn-glycero-3-phosphoglycerol hexadec-9-enoyl <=> H+ + Glycerophosphoglycerol + hexadecenoate  (cytosol)
   Genes: MAB_RS16025 and MAB_RS22480 and MAB_RS23040

49. Lysophospholipase L2 (2-acylglycerophosphoethanolamine, n-C16:1) (rxn08842_c0), EC 3.1.1.5
   H2O + 2-Acyl-sn-glycero-3-phosphoethanolamine hexadec-9-enoyl <=> H+ + Glycerophosphoethanolamine + hexadecenoate  (cytosol)
   Genes: MAB_RS16025 and MAB_RS22480 and MAB_RS23040

50. Lysophospholipase L1 (2-acylglycerophosphoethanolamine, n-C14:1) (periplasm) (rxn08805_c0), EC 3.1.1.5
   H2O + 1-Acyl-sn-glycero-3-phosphoethanolamine tetradec-7-enoyl <=> H+ + Glycerophosphoethanolamine + tetradecenoate  (cytosol)
   Genes: MAB_RS16025 and MAB_RS22480 and MAB_RS23040

51. 1-tetradecanoyl-sn-glycerol 3-phosphate O-acyltransferase (n-C14:0) (rxn08084_c0), EC 2.3.1.51
   H+ + Myristoyl-ACP + 1-tetradecanoyl-sn-glycerol 3-phosphate => ACP + 1,2-ditetradecanoyl-sn-glycerol 3-phosphate  (cytosol)
   Genes: MAB_RS10155 and MAB_RS17030 and MAB_RS12515 and MAB_RS00985 and MAB_RS00980

52. CDP-diacylglycerol synthetase (n-C14:0) (rxn08307_c0), EC 2.7.7.41
   CTP + 1,2-ditetradecanoyl-sn-glycerol 3-phosphate <=> PPi + H+ + CDP-1,2-ditetradecanoylglycerol  (cytosol)
   Genes: MAB_RS16155

53. Phosphatidylserine syntase (n-C14:0) (rxn09206_c0), EC 2.7.8.8
   L-Serine + CDP-1,2-ditetradecanoylglycerol => CMP + 2 H+ + phosphatidylserine ditetradecanoyl  (cytosol)
   Genes: pssA

54. Phosphatidylserine decarboxylase (n-C14:0) (rxn09198_c0), EC 4.1.1.65
   2 H+ + phosphatidylserine ditetradecanoyl <=> CO2 + phosphatidylethanolamine ditetradecanoyl  (cytosol)
   Genes: MAB_RS03380

55. 1-tetradecanoyl-sn-glycerol 3-phosphate O-acyltransferase (n-C12:0) (rxn08083_c0), EC 2.3.1.51
   H+ + Dodecanoyl-ACP + 1-dodecanoyl-sn-glycerol 3-phosphate => ACP + 1,2-didodecanoyl-sn-glycerol 3-phosphate  (cytosol)
   Genes: MAB_RS17030 and MAB_RS10155 and MAB_RS12515 and MAB_RS00985 and MAB_RS00980

56. CDP-diacylglycerol synthetase (n-C12:0) (rxn08306_c0), EC 2.7.7.41
   CTP + 1,2-didodecanoyl-sn-glycerol 3-phosphate <=> PPi + H+ + CDP-1,2-didodecanoylglycerol  (cytosol)
   Genes: MAB_RS16155

57. Phosphatidylserine syntase (n-C12:0) (rxn09205_c0), EC 2.7.8.8
   L-Serine + CDP-1,2-didodecanoylglycerol => CMP + 2 H+ + phosphatidylserine didodecanoyl  (cytosol)
   Genes: pssA

58. Phosphatidylserine decarboxylase (n-C12:0) (rxn09197_c0), EC 4.1.1.65
   2 H+ + phosphatidylserine didodecanoyl <=> CO2 + phosphatidylethanolamine didodecanoyl  (cytosol)
   Genes: MAB_RS03380

59. sn-Glycero-3-phosphocholine glycerophosphohydrolase (rxn00758_c0), EC 3.1.4.2, 3.1.4.46
   H2O + Glycerophosphocholine => H+ + Glycerol-3-phosphate + Choline  (cytosol)
   Genes: MAB_RS00765 and MAB_RS03055

60. 1-hexadecanoyl-sn-glycerol 3-phosphate O-acyltransferase (n-C16:0) (rxn08086_c0), EC 2.3.1.51
   H+ + Palmitoyl-ACP + 1-hexadecanoyl-sn-glycerol 3-phosphate => ACP + 1,2-dihexadecanoyl-sn-glycerol 3-phosphate  (cytosol)
   Genes: MAB_RS17030 and MAB_RS10155 and MAB_RS12515 and MAB_RS00985 and MAB_RS00980

61. CDP-diacylglycerol synthetase (n-C16:0) (rxn08309_c0), EC 2.7.7.41
   CTP + 1,2-dihexadecanoyl-sn-glycerol 3-phosphate <=> PPi + H+ + CDP-1,2-dihexadecanoylglycerol  (cytosol)
   Genes: MAB_RS16155

62. Phosphatidylserine syntase (n-C16:0) (rxn09208_c0), EC 2.7.8.8
   L-Serine + CDP-1,2-dihexadecanoylglycerol => CMP + 2 H+ + phosphatidylserine dihexadecanoyl  (cytosol)
   Genes: pssA

63. Phosphatidylserine decarboxylase (n-C16:0) (rxn09200_c0), EC 4.1.1.65
   2 H+ + phosphatidylserine dihexadecanoyl <=> CO2 + phosphatidylethanolamine dihexadecanoyl  (cytosol)
   Genes: MAB_RS03380

64. Lysophospholipase L1 (2-acylglycerophosphotidate, n-C14:1) (periplasm) (rxn08798_c0), EC 3.1.1.5
   H2O + 1-tetradec-7-enoyl-sn-glycerol 3-phosphate => 2 H+ + Glycerol-3-phosphate + tetradecenoate  (cytosol)
   Genes: MAB_RS16025 and MAB_RS22480 and MAB_RS23040

65. 1-tetradec-7-enoyl-sn-glycerol 3-phosphate O-acyltransferase (n-C14:1) (rxn08085_c0), EC 2.3.1.51
   H+ + Tetradecenoyl-ACP + 1-tetradec-7-enoyl-sn-glycerol 3-phosphate => ACP + 1,2-ditetradec-7-enoyl-sn-glycerol 3-phosphate  (cytosol)
   Genes: MAB_RS17030 and MAB_RS10155 and MAB_RS12515 and MAB_RS00985 and MAB_RS00980

66. CDP-diacylglycerol synthetase (n-C14:1) (rxn08308_c0), EC 2.7.7.41
   CTP + 1,2-ditetradec-7-enoyl-sn-glycerol 3-phosphate <=> PPi + H+ + CDP-1,2-ditetradec-7-enoylglycerol  (cytosol)
   Genes: MAB_RS16155

67. Phosphatidylserine syntase (n-C14:1) (rxn09207_c0), EC 2.7.8.8
   L-Serine + CDP-1,2-ditetradec-7-enoylglycerol => CMP + 2 H+ + phosphatidylserine ditetradec-7-enoyl  (cytosol)
   Genes: pssA

68. Phosphatidylserine decarboxylase (n-C14:1) (rxn09199_c0), EC 4.1.1.65
   2 H+ + phosphatidylserine ditetradec-7-enoyl <=> CO2 + phosphatidylethanolamine ditetradec-7-enoyl  (cytosol)
   Genes: MAB_RS03380

69. Lysophospholipase L2 (2-acylglycerophosphoglycerol, n-C14:1) (rxn08847_c0), EC 3.1.1.5
   H2O + 2-Acyl-sn-glycero-3-phosphoglycerol tetradec-7-enoyl => H+ + Glycerophosphoglycerol + tetradecenoate  (cytosol)
   Genes: MAB_RS16025 and MAB_RS22480 and MAB_RS23040

70. 1-octadec-7-enoyl-sn-glycerol 3-phosphate O-acyltransferase (n-C18:1) (rxn08089_c0), EC 2.3.1.51
   H+ + Octadecenoyl-ACP + 1-octadec-11-enoyl-sn-glycerol 3-phosphate => ACP + 1,2-dioctadec-11-enoyl-sn-glycerol 3-phosphate  (cytosol)
   Genes: MAB_RS10155 and MAB_RS17030 and MAB_RS12515 and MAB_RS00985 and MAB_RS00980

71. CDP-diacylglycerol synthetase (n-C18:1) (rxn08312_c0), EC 2.7.7.41
   CTP + 1,2-dioctadec-11-enoyl-sn-glycerol 3-phosphate <=> PPi + H+ + CDP-1,2-dioctadec-11-enoylglycerol  (cytosol)
   Genes: MAB_RS16155

72. Phosphatidylserine syntase (n-C18:1) (rxn09211_c0), EC 2.7.8.8
   L-Serine + CDP-1,2-dioctadec-11-enoylglycerol => CMP + 2 H+ + phosphatidylserine dioctadec-11-enoyl  (cytosol)
   Genes: pssA

73. Phosphatidylserine decarboxylase (n-C18:1) (rxn09203_c0), EC 4.1.1.65
   2 H+ + phosphatidylserine dioctadec-11-enoyl <=> CO2 + phosphatidylethanolamine dioctadec-11-enoyl  (cytosol)
   Genes: MAB_RS03380

74. Lysophospholipase L2 (2-acylglycerophosphoethanolamine, n-C14:1) (rxn08840_c0), EC 3.1.1.5
   H2O + 2-Acyl-sn-glycero-3-phosphoethanolamine tetradec-7-enoyl => H+ + Glycerophosphoethanolamine + tetradecenoate  (cytosol)
   Genes: MAB_RS16025 and MAB_RS22480 and MAB_RS23040

75. 1-octadecanoyl-sn-glycerol 3-phosphate O-acyltransferase (n-C18:0) (rxn08088_c0), EC 2.3.1.51
   2 H+ + Octadecanoyl-ACP + 1-octadecanoyl-sn-glycerol 3-phosphate => ACP + 1,2-dioctadecanoyl-sn-glycerol 3-phosphate  (cytosol)
   Genes: MAB_RS17030 and MAB_RS10155 and MAB_RS12515 and MAB_RS00985 and MAB_RS00980

76. CDP-diacylglycerol synthetase (n-C18:0) (rxn08311_c0), EC 2.7.7.41
   CTP + 1,2-dioctadecanoyl-sn-glycerol 3-phosphate <=> PPi + H+ + CDP-1,2-dioctadecanoylglycerol  (cytosol)
   Genes: MAB_RS16155

77. Phosphatidylserine syntase (n-C18:0) (rxn09210_c0), EC 2.7.8.8
   L-Serine + CDP-1,2-dioctadecanoylglycerol => CMP + 2 H+ + phosphatidylserine dioctadecanoyl  (cytosol)
   Genes: pssA

78. Phosphatidylserine decarboxylase (n-C18:0) (rxn09202_c0), EC 4.1.1.65
   2 H+ + phosphatidylserine dioctadecanoyl <=> CO2 + phosphatidylethanolamine dioctadecanoyl  (cytosol)
   Genes: MAB_RS03380

79. 1-hexadec-7-enoyl-sn-glycerol 3-phosphate O-acyltransferase (n-C16:1) (rxn08087_c0), EC 2.3.1.51
   H+ + Hexadecenoyl-ACP + 1-hexadec-9-enoyl-sn-glycerol 3-phosphate => ACP + 1,2-dihexadec-9-enoyl-sn-glycerol 3-phosphate  (cytosol)
   Genes: MAB_RS17030 and MAB_RS10155 and MAB_RS12515 and MAB_RS00985 and MAB_RS00980

80. CDP-diacylglycerol synthetase (n-C16:1) (rxn08310_c0), EC 2.7.7.41
   CTP + 1,2-dihexadec-9-enoyl-sn-glycerol 3-phosphate <=> PPi + H+ + CDP-1,2-dihexadec-9-enoylglycerol  (cytosol)
   Genes: MAB_RS16155

81. Phosphatidylserine syntase (n-C16:1) (rxn09209_c0), EC 2.7.8.8
   L-Serine + CDP-1,2-dihexadec-9-enoylglycerol => CMP + 2 H+ + phosphatidylserine dihexadec-9-enoyl  (cytosol)
   Genes: pssA

82. Phosphatidylserine decarboxylase (n-C16:1) (rxn09201_c0), EC 4.1.1.65
   2 H+ + phosphatidylserine dihexadec-9-enoyl <=> CO2 + phosphatidylethanolamine dihexadec-9enoyl  (cytosol)
   Genes: MAB_RS03380

83. Lysophospholipase L1 (2-acylglycerophosphoethanolamine, n-C18:0) (periplasm) (rxn08808_c0), EC 3.1.1.5
   H2O + H+ + L-2-Lysophosphatidylethanolamine => Glycerophosphoethanolamine + ocdca  (cytosol)
   Genes: MAB_RS16025 and MAB_RS22480 and MAB_RS23040

84. Lysophospholipase L2 (2-acylglycerophosphotidate, n-C14:1) (rxn08819_c0), EC 3.1.1.5
   H2O + 2-tetradec-7-enoyl-sn-glycerol 3-phosphate => 2 H+ + Glycerol-3-phosphate + tetradecenoate  (cytosol)
   Genes: MAB_RS16025 and MAB_RS22480 and MAB_RS23040